Pentose phosphate pathway in [Clostridium] sp. AT4 (metagenomic species pangenome msp_0066)
Subsystem of Gut microbiome atlas model msp_0066, a genome-scale metabolic model of [Clostridium] sp. AT4 (metagenomic species pangenome msp_0066). It holds 16 reactions.
The model file names no subsystems; reactions are grouped by the subsystem or pathway that their identifiers have in BiGG, VMH, KEGG or MetaCyc, so a group may be only a fragment of its pathway.

- ATP + D-Ribose => ADP + ribose-5-phosphate in the cytosol. ATP:D-ribose 5-phosphotransferase (EC 2.7.1.15), no gene assigned.
- ATP + ribose-5-phosphate => AMP + PRPP in the cytosol. ATP:D-ribose-5-phosphate pyrophosphotransferase (EC 2.7.6.1), no gene assigned.
- ribose-5-phosphate <=> D-Ribulose5-phosphate in the cytosol. D-Ribose-5-phosphate ketol-isomerase (EC 5.3.1.6), no gene assigned.
- D-Ribulose5-phosphate <=> D-Xylulose5-phosphate in the cytosol. D-Ribulose-5-phosphate 3-epimerase (EC 5.1.3.1), no gene assigned.
- Formaldehyde + D-Ribulose5-phosphate => D-arabino-6-Phospho-hex-3-ulose in the cytosol. D-arabino-3-Hexulose 6-phosphate formaldehyde-lyase (EC 4.1.2.-), no gene assigned.
- Ribose 1-phosphate <=> ribose-5-phosphate in the cytosol. D-Ribose 1,5-phosphomutase (EC 5.4.2.2, 5.4.2.7), no gene assigned.
- ATP + 2-keto-3-deoxygluconate => ADP + 2-Keto-3-deoxy-6-phosphogluconate in the cytosol. ATP:2-dehydro-3-deoxy-D-gluconate 6-phosphotransferase (EC 2.7.1.45), no gene assigned.
- 2-Keto-3-deoxy-6-phosphogluconate <=> Pyruvate + Glyceraldehyde3-phosphate in the cytosol. 2-dehydro-3-deoxy-D-gluconate-6-phosphate (EC 4.1.2.14), no gene assigned.
- deoxyribose-5-phosphate <=> Acetaldehyde + Glyceraldehyde3-phosphate in the cytosol. 2-Deoxy-D-ribose-5-phosphate acetaldehyde-lyase (EC 4.1.2.4), no gene assigned.
- Glyceraldehyde3-phosphate + Sedoheptulose7-phosphate => ribose-5-phosphate + D-Xylulose5-phosphate in the cytosol. Sedoheptulose-7-phosphate:D-glyceraldehyde-3-phosphate (EC 2.2.1.1), no gene assigned.
- Glyceraldehyde3-phosphate + Sedoheptulose7-phosphate <=> D-fructose-6-phosphate + D-Erythrose4-phosphate in the cytosol. Sedoheptulose-7-phosphate:D-glyceraldehyde-3-phosphate (EC 2.2.1.2), no gene assigned.
- ATP + GLCN => ADP + 6-Phospho-D-gluconate in the cytosol. ATP:D-Gluconate 6-phosphotransferase (EC 2.7.1.12), no gene assigned.
- H2O + 6-phospho-D-glucono-1-5-lactone => H+ + 6-Phospho-D-gluconate in the cytosol. 6-Phospho-D-glucono-1,5-lactone lactonohydrolase (EC 3.1.1.31), no gene assigned.
- deoxyribose-1-phosphate <=> deoxyribose-5-phosphate in the cytosol. 2-Deoxy-D-ribose 1-phosphate 1,5-phosphomutase (EC 5.4.2.7), no gene assigned.
- ADP + deoxyribose-5-phosphate <=> ATP + Thyminose in the cytosol. Deoxyribokinase (EC 2.7.1.15), no gene assigned.
- ATP + Glycerate => ADP + 2-Phospho-D-glycerate in the cytosol. glycerate kinase (EC 2.7.1.31), no gene assigned.